Vitamin E metabolism in Homo sapiens (part 1 of 3)
Subsystem of ecModel_batch (SysBioChalmers/EnzymeConstrained_humanModels), a genome-scale metabolic model of Homo sapiens. It holds 328 reactions and 28 genes.

1. HMR_6447
   13-carboxy-gamma-tocotrienol + ATP + CoA + 2 H2O + NAD+ => 11-carboxy-gamma-tocotrienol + AMP + 2 H+ + NADH + PPi + propanoyl-CoA  (mitochondria)

2. (arm)
   11-carboxy-gamma-tocotrienol + ATP + CoA + 2 H2O + NAD+ + O2 => pmet_HMR_6448  (mitochondria)
   Genes: ACAA1 or HSD17B10 or HADHA or ACOX3 or ACOT7 or ACOT8 or DECR1 or ACOT2 or ECHS1 or SLC27A1 or HSD17B4 or HADHB or HADH or SLC27A2 or AASDH or ACOX1 or ACSF2 or SLC27A4 or ACAA2 or ECI1 or ACSF3 or ACOT1 or ECI2 or AMACR or DECR2

3. (No1)
   1.8769e-05 prot_P09110 [extracellular] + pmet_HMR_6448 [mitochondria] => 9-carboxy-gamma-tocotrienol [mitochondria] + acetyl-CoA [mitochondria] + AMP [mitochondria] + 2 H+ [mitochondria] + H2O2 [mitochondria] + NADH [mitochondria] + PPi [mitochondria]
   Genes: ACAA1

4. (arm)
   9-carboxy-gamma-tocotrienol + ATP + CoA + 2 H2O + NAD+ => pmet_HMR_6450  (mitochondria)
   Genes: ACAA1 or HSD17B10 or HADHA or ACOX3 or ACOT7 or ACOT8 or ACOT2 or ECHS1 or SLC27A1 or HSD17B4 or HADHB or HADH or SLC27A2 or AASDH or ACOX1 or ACSF2 or SLC27A4 or ACAA2 or ACSF3 or ACOT1 or AMACR

5. (No1)
   1.8769e-05 prot_P09110 [extracellular] + pmet_HMR_6450 [mitochondria] => 7-carboxy-gamma-tocotrienol [mitochondria] + AMP [mitochondria] + 2 H+ [mitochondria] + NADH [mitochondria] + PPi [mitochondria] + propanoyl-CoA [mitochondria]
   Genes: ACAA1

6. (arm)
   7-carboxy-gamma-tocotrienol + ATP + CoA + 2 H2O + O2 => pmet_HMR_6451  (mitochondria)
   Genes: ACAA1 or HSD17B10 or HADHA or ACOX3 or ACOT7 or ACOT8 or DECR1 or ACOT2 or ECHS1 or SLC27A1 or HSD17B4 or HADHB or HADH or SLC27A2 or AASDH or ACOX1 or ACSF2 or SLC27A4 or ACAA2 or ECI1 or ACSF3 or ACOT1 or ECI2 or AMACR or DECR2

7. (No1)
   1.8769e-05 prot_P09110 [extracellular] + pmet_HMR_6451 [mitochondria] => 5-carboxy-gamma-chromanol [mitochondria] + acetyl-CoA [mitochondria] + AMP [mitochondria] + H+ [mitochondria] + H2O2 [mitochondria] + PPi [mitochondria]
   Genes: ACAA1

8. (arm)
   5-carboxy-gamma-chromanol + ATP + CoA + 2 H2O + NAD+ + O2 => pmet_HMR_6453  (mitochondria)
   Genes: ACAA1 or HSD17B10 or HADHA or ACOX3 or ACOT7 or ACOT8 or ACOT2 or ECHS1 or SLC27A1 or HSD17B4 or HADHB or HADH or SLC27A2 or AASDH or ACOX1 or ACSF2 or SLC27A4 or ACAA2 or ACSF3 or ACOT1 or AMACR

9. (No1)
   1.8769e-05 prot_P09110 [extracellular] + pmet_HMR_6453 [mitochondria] => AMP [mitochondria] + gamma-carboxyethyl-hydroxychroman [mitochondria] + 2 H+ [mitochondria] + H2O2 [mitochondria] + NADH [mitochondria] + PPi [mitochondria] + propanoyl-CoA [mitochondria]
   Genes: ACAA1

10. (No2)
   1.5288e-07 prot_Q99714 [extracellular] + pmet_HMR_6453 [mitochondria] => AMP [mitochondria] + gamma-carboxyethyl-hydroxychroman [mitochondria] + 2 H+ [mitochondria] + H2O2 [mitochondria] + NADH [mitochondria] + PPi [mitochondria] + propanoyl-CoA [mitochondria]
   Genes: HSD17B10

11. (No3)
   2.3837e-06 prot_P40939 [extracellular] + pmet_HMR_6453 [mitochondria] => AMP [mitochondria] + gamma-carboxyethyl-hydroxychroman [mitochondria] + 2 H+ [mitochondria] + H2O2 [mitochondria] + NADH [mitochondria] + PPi [mitochondria] + propanoyl-CoA [mitochondria]
   Genes: HADHA

12. (No4)
   12.8601 prot_O15254 [extracellular] + pmet_HMR_6453 [mitochondria] => AMP [mitochondria] + gamma-carboxyethyl-hydroxychroman [mitochondria] + 2 H+ [mitochondria] + H2O2 [mitochondria] + NADH [mitochondria] + PPi [mitochondria] + propanoyl-CoA [mitochondria]
   Genes: ACOX3

13. (No5)
   8.4175e-07 prot_O00154 [extracellular] + pmet_HMR_6453 [mitochondria] => AMP [mitochondria] + gamma-carboxyethyl-hydroxychroman [mitochondria] + 2 H+ [mitochondria] + H2O2 [mitochondria] + NADH [mitochondria] + PPi [mitochondria] + propanoyl-CoA [mitochondria]
   Genes: ACOT7

14. (No6)
   1.5964e-07 prot_O14734 [extracellular] + pmet_HMR_6453 [mitochondria] => AMP [mitochondria] + gamma-carboxyethyl-hydroxychroman [mitochondria] + 2 H+ [mitochondria] + H2O2 [mitochondria] + NADH [mitochondria] + PPi [mitochondria] + propanoyl-CoA [mitochondria]
   Genes: ACOT8

15. (No7)
   8.4175e-07 prot_P49753 [extracellular] + pmet_HMR_6453 [mitochondria] => AMP [mitochondria] + gamma-carboxyethyl-hydroxychroman [mitochondria] + 2 H+ [mitochondria] + H2O2 [mitochondria] + NADH [mitochondria] + PPi [mitochondria] + propanoyl-CoA [mitochondria]
   Genes: ACOT2

16. (No8)
   4.9017e-08 prot_P30084 [extracellular] + pmet_HMR_6453 [mitochondria] => AMP [mitochondria] + gamma-carboxyethyl-hydroxychroman [mitochondria] + 2 H+ [mitochondria] + H2O2 [mitochondria] + NADH [mitochondria] + PPi [mitochondria] + propanoyl-CoA [mitochondria]
   Genes: ECHS1

17. (No9)
   4.6296e-05 prot_Q6PCB7 [extracellular] + pmet_HMR_6453 [mitochondria] => AMP [mitochondria] + gamma-carboxyethyl-hydroxychroman [mitochondria] + 2 H+ [mitochondria] + H2O2 [mitochondria] + NADH [mitochondria] + PPi [mitochondria] + propanoyl-CoA [mitochondria]
   Genes: SLC27A1

18. (No10)
   1.4172e-06 prot_P51659 [extracellular] + pmet_HMR_6453 [mitochondria] => AMP [mitochondria] + gamma-carboxyethyl-hydroxychroman [mitochondria] + 2 H+ [mitochondria] + H2O2 [mitochondria] + NADH [mitochondria] + PPi [mitochondria] + propanoyl-CoA [mitochondria]
   Genes: HSD17B4

19. (No11)
   1.8769e-05 prot_P55084 [extracellular] + pmet_HMR_6453 [mitochondria] => AMP [mitochondria] + gamma-carboxyethyl-hydroxychroman [mitochondria] + 2 H+ [mitochondria] + H2O2 [mitochondria] + NADH [mitochondria] + PPi [mitochondria] + propanoyl-CoA [mitochondria]
   Genes: HADHB

20. (No12)
   1.5288e-07 prot_Q16836 [extracellular] + pmet_HMR_6453 [mitochondria] => AMP [mitochondria] + gamma-carboxyethyl-hydroxychroman [mitochondria] + 2 H+ [mitochondria] + H2O2 [mitochondria] + NADH [mitochondria] + PPi [mitochondria] + propanoyl-CoA [mitochondria]
   Genes: HADH

21. (No13)
   0.0095785 prot_O14975 [extracellular] + pmet_HMR_6453 [mitochondria] => AMP [mitochondria] + gamma-carboxyethyl-hydroxychroman [mitochondria] + 2 H+ [mitochondria] + H2O2 [mitochondria] + NADH [mitochondria] + PPi [mitochondria] + propanoyl-CoA [mitochondria]
   Genes: SLC27A2

22. (No14)
   4.6296e-05 prot_Q4L235 [extracellular] + pmet_HMR_6453 [mitochondria] => AMP [mitochondria] + gamma-carboxyethyl-hydroxychroman [mitochondria] + 2 H+ [mitochondria] + H2O2 [mitochondria] + NADH [mitochondria] + PPi [mitochondria] + propanoyl-CoA [mitochondria]
   Genes: AASDH

23. (No15)
   12.8601 prot_Q15067 [extracellular] + pmet_HMR_6453 [mitochondria] => AMP [mitochondria] + gamma-carboxyethyl-hydroxychroman [mitochondria] + 2 H+ [mitochondria] + H2O2 [mitochondria] + NADH [mitochondria] + PPi [mitochondria] + propanoyl-CoA [mitochondria]
   Genes: ACOX1

24. (No16)
   4.6296e-05 prot_Q96CM8 [extracellular] + pmet_HMR_6453 [mitochondria] => AMP [mitochondria] + gamma-carboxyethyl-hydroxychroman [mitochondria] + 2 H+ [mitochondria] + H2O2 [mitochondria] + NADH [mitochondria] + PPi [mitochondria] + propanoyl-CoA [mitochondria]
   Genes: ACSF2

25. (No17)
   4.6296e-05 prot_Q6P1M0 [extracellular] + pmet_HMR_6453 [mitochondria] => AMP [mitochondria] + gamma-carboxyethyl-hydroxychroman [mitochondria] + 2 H+ [mitochondria] + H2O2 [mitochondria] + NADH [mitochondria] + PPi [mitochondria] + propanoyl-CoA [mitochondria]
   Genes: SLC27A4

26. (No18)
   1.8769e-05 prot_P42765 [extracellular] + pmet_HMR_6453 [mitochondria] => AMP [mitochondria] + gamma-carboxyethyl-hydroxychroman [mitochondria] + 2 H+ [mitochondria] + H2O2 [mitochondria] + NADH [mitochondria] + PPi [mitochondria] + propanoyl-CoA [mitochondria]
   Genes: ACAA2

27. (No19)
   4.6296e-05 prot_Q4G176 [extracellular] + pmet_HMR_6453 [mitochondria] => AMP [mitochondria] + gamma-carboxyethyl-hydroxychroman [mitochondria] + 2 H+ [mitochondria] + H2O2 [mitochondria] + NADH [mitochondria] + PPi [mitochondria] + propanoyl-CoA [mitochondria]
   Genes: ACSF3

28. (No20)
   8.4175e-07 prot_Q86TX2 [extracellular] + pmet_HMR_6453 [mitochondria] => AMP [mitochondria] + gamma-carboxyethyl-hydroxychroman [mitochondria] + 2 H+ [mitochondria] + H2O2 [mitochondria] + NADH [mitochondria] + PPi [mitochondria] + propanoyl-CoA [mitochondria]
   Genes: ACOT1

29. (No21)
   4.5612e-06 prot_Q9UHK6 [extracellular] + pmet_HMR_6453 [mitochondria] => AMP [mitochondria] + gamma-carboxyethyl-hydroxychroman [mitochondria] + 2 H+ [mitochondria] + H2O2 [mitochondria] + NADH [mitochondria] + PPi [mitochondria] + propanoyl-CoA [mitochondria]
   Genes: AMACR

30. (No2)
   1.5288e-07 prot_Q99714 [extracellular] + pmet_HMR_6451 [mitochondria] => 5-carboxy-gamma-chromanol [mitochondria] + acetyl-CoA [mitochondria] + AMP [mitochondria] + H+ [mitochondria] + H2O2 [mitochondria] + PPi [mitochondria]
   Genes: HSD17B10

31. (No3)
   2.3837e-06 prot_P40939 [extracellular] + pmet_HMR_6451 [mitochondria] => 5-carboxy-gamma-chromanol [mitochondria] + acetyl-CoA [mitochondria] + AMP [mitochondria] + H+ [mitochondria] + H2O2 [mitochondria] + PPi [mitochondria]
   Genes: HADHA

32. (No4)
   12.8601 prot_O15254 [extracellular] + pmet_HMR_6451 [mitochondria] => 5-carboxy-gamma-chromanol [mitochondria] + acetyl-CoA [mitochondria] + AMP [mitochondria] + H+ [mitochondria] + H2O2 [mitochondria] + PPi [mitochondria]
   Genes: ACOX3

33. (No5)
   8.4175e-07 prot_O00154 [extracellular] + pmet_HMR_6451 [mitochondria] => 5-carboxy-gamma-chromanol [mitochondria] + acetyl-CoA [mitochondria] + AMP [mitochondria] + H+ [mitochondria] + H2O2 [mitochondria] + PPi [mitochondria]
   Genes: ACOT7

34. (No6)
   1.5964e-07 prot_O14734 [extracellular] + pmet_HMR_6451 [mitochondria] => 5-carboxy-gamma-chromanol [mitochondria] + acetyl-CoA [mitochondria] + AMP [mitochondria] + H+ [mitochondria] + H2O2 [mitochondria] + PPi [mitochondria]
   Genes: ACOT8

35. (No7)
   6.4094e-05 prot_Q16698 [extracellular] + pmet_HMR_6451 [mitochondria] => 5-carboxy-gamma-chromanol [mitochondria] + acetyl-CoA [mitochondria] + AMP [mitochondria] + H+ [mitochondria] + H2O2 [mitochondria] + PPi [mitochondria]
   Genes: DECR1

36. (No8)
   8.4175e-07 prot_P49753 [extracellular] + pmet_HMR_6451 [mitochondria] => 5-carboxy-gamma-chromanol [mitochondria] + acetyl-CoA [mitochondria] + AMP [mitochondria] + H+ [mitochondria] + H2O2 [mitochondria] + PPi [mitochondria]
   Genes: ACOT2

37. (No9)
   4.9017e-08 prot_P30084 [extracellular] + pmet_HMR_6451 [mitochondria] => 5-carboxy-gamma-chromanol [mitochondria] + acetyl-CoA [mitochondria] + AMP [mitochondria] + H+ [mitochondria] + H2O2 [mitochondria] + PPi [mitochondria]
   Genes: ECHS1

38. (No10)
   4.6296e-05 prot_Q6PCB7 [extracellular] + pmet_HMR_6451 [mitochondria] => 5-carboxy-gamma-chromanol [mitochondria] + acetyl-CoA [mitochondria] + AMP [mitochondria] + H+ [mitochondria] + H2O2 [mitochondria] + PPi [mitochondria]
   Genes: SLC27A1

39. (No11)
   3.858e-09 prot_P51659 [extracellular] + pmet_HMR_6451 [mitochondria] => 5-carboxy-gamma-chromanol [mitochondria] + acetyl-CoA [mitochondria] + AMP [mitochondria] + H+ [mitochondria] + H2O2 [mitochondria] + PPi [mitochondria]
   Genes: HSD17B4

40. (No12)
   1.8769e-05 prot_P55084 [extracellular] + pmet_HMR_6451 [mitochondria] => 5-carboxy-gamma-chromanol [mitochondria] + acetyl-CoA [mitochondria] + AMP [mitochondria] + H+ [mitochondria] + H2O2 [mitochondria] + PPi [mitochondria]
   Genes: HADHB

41. (No13)
   1.5288e-07 prot_Q16836 [extracellular] + pmet_HMR_6451 [mitochondria] => 5-carboxy-gamma-chromanol [mitochondria] + acetyl-CoA [mitochondria] + AMP [mitochondria] + H+ [mitochondria] + H2O2 [mitochondria] + PPi [mitochondria]
   Genes: HADH

42. (No14)
   0.0095785 prot_O14975 [extracellular] + pmet_HMR_6451 [mitochondria] => 5-carboxy-gamma-chromanol [mitochondria] + acetyl-CoA [mitochondria] + AMP [mitochondria] + H+ [mitochondria] + H2O2 [mitochondria] + PPi [mitochondria]
   Genes: SLC27A2

43. (No15)
   4.6296e-05 prot_Q4L235 [extracellular] + pmet_HMR_6451 [mitochondria] => 5-carboxy-gamma-chromanol [mitochondria] + acetyl-CoA [mitochondria] + AMP [mitochondria] + H+ [mitochondria] + H2O2 [mitochondria] + PPi [mitochondria]
   Genes: AASDH

44. (No16)
   12.8601 prot_Q15067 [extracellular] + pmet_HMR_6451 [mitochondria] => 5-carboxy-gamma-chromanol [mitochondria] + acetyl-CoA [mitochondria] + AMP [mitochondria] + H+ [mitochondria] + H2O2 [mitochondria] + PPi [mitochondria]
   Genes: ACOX1

45. (No17)
   4.6296e-05 prot_Q96CM8 [extracellular] + pmet_HMR_6451 [mitochondria] => 5-carboxy-gamma-chromanol [mitochondria] + acetyl-CoA [mitochondria] + AMP [mitochondria] + H+ [mitochondria] + H2O2 [mitochondria] + PPi [mitochondria]
   Genes: ACSF2

46. (No18)
   4.6296e-05 prot_Q6P1M0 [extracellular] + pmet_HMR_6451 [mitochondria] => 5-carboxy-gamma-chromanol [mitochondria] + acetyl-CoA [mitochondria] + AMP [mitochondria] + H+ [mitochondria] + H2O2 [mitochondria] + PPi [mitochondria]
   Genes: SLC27A4

47. (No19)
   1.8769e-05 prot_P42765 [extracellular] + pmet_HMR_6451 [mitochondria] => 5-carboxy-gamma-chromanol [mitochondria] + acetyl-CoA [mitochondria] + AMP [mitochondria] + H+ [mitochondria] + H2O2 [mitochondria] + PPi [mitochondria]
   Genes: ACAA2

48. (No20)
   1.0175e-05 prot_P42126 [extracellular] + pmet_HMR_6451 [mitochondria] => 5-carboxy-gamma-chromanol [mitochondria] + acetyl-CoA [mitochondria] + AMP [mitochondria] + H+ [mitochondria] + H2O2 [mitochondria] + PPi [mitochondria]
   Genes: ECI1

49. (No21)
   4.6296e-05 prot_Q4G176 [extracellular] + pmet_HMR_6451 [mitochondria] => 5-carboxy-gamma-chromanol [mitochondria] + acetyl-CoA [mitochondria] + AMP [mitochondria] + H+ [mitochondria] + H2O2 [mitochondria] + PPi [mitochondria]
   Genes: ACSF3

50. (No22)
   8.4175e-07 prot_Q86TX2 [extracellular] + pmet_HMR_6451 [mitochondria] => 5-carboxy-gamma-chromanol [mitochondria] + acetyl-CoA [mitochondria] + AMP [mitochondria] + H+ [mitochondria] + H2O2 [mitochondria] + PPi [mitochondria]
   Genes: ACOT1

51. (No23)
   1.0175e-05 prot_O75521 [extracellular] + pmet_HMR_6451 [mitochondria] => 5-carboxy-gamma-chromanol [mitochondria] + acetyl-CoA [mitochondria] + AMP [mitochondria] + H+ [mitochondria] + H2O2 [mitochondria] + PPi [mitochondria]
   Genes: ECI2

52. (No24)
   4.5612e-06 prot_Q9UHK6 [extracellular] + pmet_HMR_6451 [mitochondria] => 5-carboxy-gamma-chromanol [mitochondria] + acetyl-CoA [mitochondria] + AMP [mitochondria] + H+ [mitochondria] + H2O2 [mitochondria] + PPi [mitochondria]
   Genes: AMACR

53. (No25)
   6.4094e-05 prot_Q9NUI1 [extracellular] + pmet_HMR_6451 [mitochondria] => 5-carboxy-gamma-chromanol [mitochondria] + acetyl-CoA [mitochondria] + AMP [mitochondria] + H+ [mitochondria] + H2O2 [mitochondria] + PPi [mitochondria]
   Genes: DECR2

54. (No2)
   1.5288e-07 prot_Q99714 [extracellular] + pmet_HMR_6450 [mitochondria] => 7-carboxy-gamma-tocotrienol [mitochondria] + AMP [mitochondria] + 2 H+ [mitochondria] + NADH [mitochondria] + PPi [mitochondria] + propanoyl-CoA [mitochondria]
   Genes: HSD17B10

55. (No3)
   2.3837e-06 prot_P40939 [extracellular] + pmet_HMR_6450 [mitochondria] => 7-carboxy-gamma-tocotrienol [mitochondria] + AMP [mitochondria] + 2 H+ [mitochondria] + NADH [mitochondria] + PPi [mitochondria] + propanoyl-CoA [mitochondria]
   Genes: HADHA

56. (No4)
   12.8601 prot_O15254 [extracellular] + pmet_HMR_6450 [mitochondria] => 7-carboxy-gamma-tocotrienol [mitochondria] + AMP [mitochondria] + 2 H+ [mitochondria] + NADH [mitochondria] + PPi [mitochondria] + propanoyl-CoA [mitochondria]
   Genes: ACOX3

57. (No5)
   8.4175e-07 prot_O00154 [extracellular] + pmet_HMR_6450 [mitochondria] => 7-carboxy-gamma-tocotrienol [mitochondria] + AMP [mitochondria] + 2 H+ [mitochondria] + NADH [mitochondria] + PPi [mitochondria] + propanoyl-CoA [mitochondria]
   Genes: ACOT7

58. (No6)
   1.5964e-07 prot_O14734 [extracellular] + pmet_HMR_6450 [mitochondria] => 7-carboxy-gamma-tocotrienol [mitochondria] + AMP [mitochondria] + 2 H+ [mitochondria] + NADH [mitochondria] + PPi [mitochondria] + propanoyl-CoA [mitochondria]
   Genes: ACOT8

59. (No7)
   8.4175e-07 prot_P49753 [extracellular] + pmet_HMR_6450 [mitochondria] => 7-carboxy-gamma-tocotrienol [mitochondria] + AMP [mitochondria] + 2 H+ [mitochondria] + NADH [mitochondria] + PPi [mitochondria] + propanoyl-CoA [mitochondria]
   Genes: ACOT2

60. (No8)
   4.9017e-08 prot_P30084 [extracellular] + pmet_HMR_6450 [mitochondria] => 7-carboxy-gamma-tocotrienol [mitochondria] + AMP [mitochondria] + 2 H+ [mitochondria] + NADH [mitochondria] + PPi [mitochondria] + propanoyl-CoA [mitochondria]
   Genes: ECHS1

61. (No9)
   4.6296e-05 prot_Q6PCB7 [extracellular] + pmet_HMR_6450 [mitochondria] => 7-carboxy-gamma-tocotrienol [mitochondria] + AMP [mitochondria] + 2 H+ [mitochondria] + NADH [mitochondria] + PPi [mitochondria] + propanoyl-CoA [mitochondria]
   Genes: SLC27A1

62. (No10)
   1.4172e-06 prot_P51659 [extracellular] + pmet_HMR_6450 [mitochondria] => 7-carboxy-gamma-tocotrienol [mitochondria] + AMP [mitochondria] + 2 H+ [mitochondria] + NADH [mitochondria] + PPi [mitochondria] + propanoyl-CoA [mitochondria]
   Genes: HSD17B4

63. (No11)
   1.8769e-05 prot_P55084 [extracellular] + pmet_HMR_6450 [mitochondria] => 7-carboxy-gamma-tocotrienol [mitochondria] + AMP [mitochondria] + 2 H+ [mitochondria] + NADH [mitochondria] + PPi [mitochondria] + propanoyl-CoA [mitochondria]
   Genes: HADHB

64. (No12)
   1.5288e-07 prot_Q16836 [extracellular] + pmet_HMR_6450 [mitochondria] => 7-carboxy-gamma-tocotrienol [mitochondria] + AMP [mitochondria] + 2 H+ [mitochondria] + NADH [mitochondria] + PPi [mitochondria] + propanoyl-CoA [mitochondria]
   Genes: HADH

65. (No13)
   0.0095785 prot_O14975 [extracellular] + pmet_HMR_6450 [mitochondria] => 7-carboxy-gamma-tocotrienol [mitochondria] + AMP [mitochondria] + 2 H+ [mitochondria] + NADH [mitochondria] + PPi [mitochondria] + propanoyl-CoA [mitochondria]
   Genes: SLC27A2

66. (No14)
   4.6296e-05 prot_Q4L235 [extracellular] + pmet_HMR_6450 [mitochondria] => 7-carboxy-gamma-tocotrienol [mitochondria] + AMP [mitochondria] + 2 H+ [mitochondria] + NADH [mitochondria] + PPi [mitochondria] + propanoyl-CoA [mitochondria]
   Genes: AASDH

67. (No15)
   12.8601 prot_Q15067 [extracellular] + pmet_HMR_6450 [mitochondria] => 7-carboxy-gamma-tocotrienol [mitochondria] + AMP [mitochondria] + 2 H+ [mitochondria] + NADH [mitochondria] + PPi [mitochondria] + propanoyl-CoA [mitochondria]
   Genes: ACOX1

68. (No16)
   4.6296e-05 prot_Q96CM8 [extracellular] + pmet_HMR_6450 [mitochondria] => 7-carboxy-gamma-tocotrienol [mitochondria] + AMP [mitochondria] + 2 H+ [mitochondria] + NADH [mitochondria] + PPi [mitochondria] + propanoyl-CoA [mitochondria]
   Genes: ACSF2

69. (No17)
   4.6296e-05 prot_Q6P1M0 [extracellular] + pmet_HMR_6450 [mitochondria] => 7-carboxy-gamma-tocotrienol [mitochondria] + AMP [mitochondria] + 2 H+ [mitochondria] + NADH [mitochondria] + PPi [mitochondria] + propanoyl-CoA [mitochondria]
   Genes: SLC27A4

70. (No18)
   1.8769e-05 prot_P42765 [extracellular] + pmet_HMR_6450 [mitochondria] => 7-carboxy-gamma-tocotrienol [mitochondria] + AMP [mitochondria] + 2 H+ [mitochondria] + NADH [mitochondria] + PPi [mitochondria] + propanoyl-CoA [mitochondria]
   Genes: ACAA2

71. (No19)
   4.6296e-05 prot_Q4G176 [extracellular] + pmet_HMR_6450 [mitochondria] => 7-carboxy-gamma-tocotrienol [mitochondria] + AMP [mitochondria] + 2 H+ [mitochondria] + NADH [mitochondria] + PPi [mitochondria] + propanoyl-CoA [mitochondria]
   Genes: ACSF3

72. (No20)
   8.4175e-07 prot_Q86TX2 [extracellular] + pmet_HMR_6450 [mitochondria] => 7-carboxy-gamma-tocotrienol [mitochondria] + AMP [mitochondria] + 2 H+ [mitochondria] + NADH [mitochondria] + PPi [mitochondria] + propanoyl-CoA [mitochondria]
   Genes: ACOT1

73. (No21)
   4.5612e-06 prot_Q9UHK6 [extracellular] + pmet_HMR_6450 [mitochondria] => 7-carboxy-gamma-tocotrienol [mitochondria] + AMP [mitochondria] + 2 H+ [mitochondria] + NADH [mitochondria] + PPi [mitochondria] + propanoyl-CoA [mitochondria]
   Genes: AMACR

74. (No2)
   1.5288e-07 prot_Q99714 [extracellular] + pmet_HMR_6448 [mitochondria] => 9-carboxy-gamma-tocotrienol [mitochondria] + acetyl-CoA [mitochondria] + AMP [mitochondria] + 2 H+ [mitochondria] + H2O2 [mitochondria] + NADH [mitochondria] + PPi [mitochondria]
   Genes: HSD17B10

75. (No3)
   2.3837e-06 prot_P40939 [extracellular] + pmet_HMR_6448 [mitochondria] => 9-carboxy-gamma-tocotrienol [mitochondria] + acetyl-CoA [mitochondria] + AMP [mitochondria] + 2 H+ [mitochondria] + H2O2 [mitochondria] + NADH [mitochondria] + PPi [mitochondria]
   Genes: HADHA

76. (No4)
   12.8601 prot_O15254 [extracellular] + pmet_HMR_6448 [mitochondria] => 9-carboxy-gamma-tocotrienol [mitochondria] + acetyl-CoA [mitochondria] + AMP [mitochondria] + 2 H+ [mitochondria] + H2O2 [mitochondria] + NADH [mitochondria] + PPi [mitochondria]
   Genes: ACOX3

77. (No5)
   8.4175e-07 prot_O00154 [extracellular] + pmet_HMR_6448 [mitochondria] => 9-carboxy-gamma-tocotrienol [mitochondria] + acetyl-CoA [mitochondria] + AMP [mitochondria] + 2 H+ [mitochondria] + H2O2 [mitochondria] + NADH [mitochondria] + PPi [mitochondria]
   Genes: ACOT7

78. (No6)
   1.5964e-07 prot_O14734 [extracellular] + pmet_HMR_6448 [mitochondria] => 9-carboxy-gamma-tocotrienol [mitochondria] + acetyl-CoA [mitochondria] + AMP [mitochondria] + 2 H+ [mitochondria] + H2O2 [mitochondria] + NADH [mitochondria] + PPi [mitochondria]
   Genes: ACOT8

79. (No7)
   6.4094e-05 prot_Q16698 [extracellular] + pmet_HMR_6448 [mitochondria] => 9-carboxy-gamma-tocotrienol [mitochondria] + acetyl-CoA [mitochondria] + AMP [mitochondria] + 2 H+ [mitochondria] + H2O2 [mitochondria] + NADH [mitochondria] + PPi [mitochondria]
   Genes: DECR1

80. (No8)
   8.4175e-07 prot_P49753 [extracellular] + pmet_HMR_6448 [mitochondria] => 9-carboxy-gamma-tocotrienol [mitochondria] + acetyl-CoA [mitochondria] + AMP [mitochondria] + 2 H+ [mitochondria] + H2O2 [mitochondria] + NADH [mitochondria] + PPi [mitochondria]
   Genes: ACOT2

81. (No9)
   4.9017e-08 prot_P30084 [extracellular] + pmet_HMR_6448 [mitochondria] => 9-carboxy-gamma-tocotrienol [mitochondria] + acetyl-CoA [mitochondria] + AMP [mitochondria] + 2 H+ [mitochondria] + H2O2 [mitochondria] + NADH [mitochondria] + PPi [mitochondria]
   Genes: ECHS1

82. (No10)
   4.6296e-05 prot_Q6PCB7 [extracellular] + pmet_HMR_6448 [mitochondria] => 9-carboxy-gamma-tocotrienol [mitochondria] + acetyl-CoA [mitochondria] + AMP [mitochondria] + 2 H+ [mitochondria] + H2O2 [mitochondria] + NADH [mitochondria] + PPi [mitochondria]
   Genes: SLC27A1

83. (No11)
   1.4172e-06 prot_P51659 [extracellular] + pmet_HMR_6448 [mitochondria] => 9-carboxy-gamma-tocotrienol [mitochondria] + acetyl-CoA [mitochondria] + AMP [mitochondria] + 2 H+ [mitochondria] + H2O2 [mitochondria] + NADH [mitochondria] + PPi [mitochondria]
   Genes: HSD17B4

84. (No12)
   1.8769e-05 prot_P55084 [extracellular] + pmet_HMR_6448 [mitochondria] => 9-carboxy-gamma-tocotrienol [mitochondria] + acetyl-CoA [mitochondria] + AMP [mitochondria] + 2 H+ [mitochondria] + H2O2 [mitochondria] + NADH [mitochondria] + PPi [mitochondria]
   Genes: HADHB

85. (No13)
   1.5288e-07 prot_Q16836 [extracellular] + pmet_HMR_6448 [mitochondria] => 9-carboxy-gamma-tocotrienol [mitochondria] + acetyl-CoA [mitochondria] + AMP [mitochondria] + 2 H+ [mitochondria] + H2O2 [mitochondria] + NADH [mitochondria] + PPi [mitochondria]
   Genes: HADH

86. (No14)
   0.0095785 prot_O14975 [extracellular] + pmet_HMR_6448 [mitochondria] => 9-carboxy-gamma-tocotrienol [mitochondria] + acetyl-CoA [mitochondria] + AMP [mitochondria] + 2 H+ [mitochondria] + H2O2 [mitochondria] + NADH [mitochondria] + PPi [mitochondria]
   Genes: SLC27A2

87. (No15)
   4.6296e-05 prot_Q4L235 [extracellular] + pmet_HMR_6448 [mitochondria] => 9-carboxy-gamma-tocotrienol [mitochondria] + acetyl-CoA [mitochondria] + AMP [mitochondria] + 2 H+ [mitochondria] + H2O2 [mitochondria] + NADH [mitochondria] + PPi [mitochondria]
   Genes: AASDH

88. (No16)
   12.8601 prot_Q15067 [extracellular] + pmet_HMR_6448 [mitochondria] => 9-carboxy-gamma-tocotrienol [mitochondria] + acetyl-CoA [mitochondria] + AMP [mitochondria] + 2 H+ [mitochondria] + H2O2 [mitochondria] + NADH [mitochondria] + PPi [mitochondria]
   Genes: ACOX1

89. (No17)
   4.6296e-05 prot_Q96CM8 [extracellular] + pmet_HMR_6448 [mitochondria] => 9-carboxy-gamma-tocotrienol [mitochondria] + acetyl-CoA [mitochondria] + AMP [mitochondria] + 2 H+ [mitochondria] + H2O2 [mitochondria] + NADH [mitochondria] + PPi [mitochondria]
   Genes: ACSF2

90. (No18)
   4.6296e-05 prot_Q6P1M0 [extracellular] + pmet_HMR_6448 [mitochondria] => 9-carboxy-gamma-tocotrienol [mitochondria] + acetyl-CoA [mitochondria] + AMP [mitochondria] + 2 H+ [mitochondria] + H2O2 [mitochondria] + NADH [mitochondria] + PPi [mitochondria]
   Genes: SLC27A4

91. (No19)
   1.8769e-05 prot_P42765 [extracellular] + pmet_HMR_6448 [mitochondria] => 9-carboxy-gamma-tocotrienol [mitochondria] + acetyl-CoA [mitochondria] + AMP [mitochondria] + 2 H+ [mitochondria] + H2O2 [mitochondria] + NADH [mitochondria] + PPi [mitochondria]
   Genes: ACAA2

92. (No20)
   1.0175e-05 prot_P42126 [extracellular] + pmet_HMR_6448 [mitochondria] => 9-carboxy-gamma-tocotrienol [mitochondria] + acetyl-CoA [mitochondria] + AMP [mitochondria] + 2 H+ [mitochondria] + H2O2 [mitochondria] + NADH [mitochondria] + PPi [mitochondria]
   Genes: ECI1

93. (No21)
   4.6296e-05 prot_Q4G176 [extracellular] + pmet_HMR_6448 [mitochondria] => 9-carboxy-gamma-tocotrienol [mitochondria] + acetyl-CoA [mitochondria] + AMP [mitochondria] + 2 H+ [mitochondria] + H2O2 [mitochondria] + NADH [mitochondria] + PPi [mitochondria]
   Genes: ACSF3

94. (No22)
   8.4175e-07 prot_Q86TX2 [extracellular] + pmet_HMR_6448 [mitochondria] => 9-carboxy-gamma-tocotrienol [mitochondria] + acetyl-CoA [mitochondria] + AMP [mitochondria] + 2 H+ [mitochondria] + H2O2 [mitochondria] + NADH [mitochondria] + PPi [mitochondria]
   Genes: ACOT1

95. (No23)
   1.0175e-05 prot_O75521 [extracellular] + pmet_HMR_6448 [mitochondria] => 9-carboxy-gamma-tocotrienol [mitochondria] + acetyl-CoA [mitochondria] + AMP [mitochondria] + 2 H+ [mitochondria] + H2O2 [mitochondria] + NADH [mitochondria] + PPi [mitochondria]
   Genes: ECI2

96. (No24)
   4.5612e-06 prot_Q9UHK6 [extracellular] + pmet_HMR_6448 [mitochondria] => 9-carboxy-gamma-tocotrienol [mitochondria] + acetyl-CoA [mitochondria] + AMP [mitochondria] + 2 H+ [mitochondria] + H2O2 [mitochondria] + NADH [mitochondria] + PPi [mitochondria]
   Genes: AMACR

97. (No25)
   6.4094e-05 prot_Q9NUI1 [extracellular] + pmet_HMR_6448 [mitochondria] => 9-carboxy-gamma-tocotrienol [mitochondria] + acetyl-CoA [mitochondria] + AMP [mitochondria] + 2 H+ [mitochondria] + H2O2 [mitochondria] + NADH [mitochondria] + PPi [mitochondria]
   Genes: DECR2

98. HMR_6470
   13-carboxy-gamma-tocopherol + ATP + CoA + 2 H2O + NAD+ + O2 => 11-carboxy-gamma-chromanol + AMP + 2 H+ + H2O2 + NADH + PPi + propanoyl-CoA  (mitochondria)

99. (arm)
   11-carboxy-gamma-chromanol + ATP + CoA + 2 H2O + NAD+ + O2 => pmet_HMR_6471  (mitochondria)
   Genes: ACAA1 or HSD17B10 or HADHA or ACOX3 or ACOT7 or ACOT8 or ACOT2 or ECHS1 or SLC27A1 or HSD17B4 or HADHB or HADH or SLC27A2 or AASDH or ACOX1 or ACSF2 or SLC27A4 or ACAA2 or ACSF3 or ACOT1 or AMACR

100. (No1)
   1.8769e-05 prot_P09110 [extracellular] + pmet_HMR_6471 [mitochondria] => 9-carboxy-gamma-chromanol [mitochondria] + acetyl-CoA [mitochondria] + AMP [mitochondria] + 2 H+ [mitochondria] + H2O2 [mitochondria] + NADH [mitochondria] + PPi [mitochondria]
   Genes: ACAA1

101. (arm)
   9-carboxy-gamma-chromanol + ATP + CoA + 2 H2O + NAD+ + O2 => pmet_HMR_6472  (mitochondria)
   Genes: ACAA1 or HSD17B10 or HADHA or ACOX3 or ACOT7 or ACOT8 or ACOT2 or ECHS1 or SLC27A1 or HSD17B4 or HADHB or HADH or SLC27A2 or AASDH or ACOX1 or ACSF2 or SLC27A4 or ACAA2 or ACSF3 or ACOT1 or AMACR

102. (No1)
   1.8769e-05 prot_P09110 [extracellular] + pmet_HMR_6472 [mitochondria] => 7-carboxy-gamma-chromanol [mitochondria] + AMP [mitochondria] + 2 H+ [mitochondria] + H2O2 [mitochondria] + NADH [mitochondria] + PPi [mitochondria] + propanoyl-CoA [mitochondria]
   Genes: ACAA1

103. (arm)
   7-carboxy-gamma-chromanol + ATP + CoA + 2 H2O + NAD+ + O2 => pmet_HMR_6473  (mitochondria)
   Genes: ACAA1 or HSD17B10 or HADHA or ACOX3 or ACOT7 or ACOT8 or ACOT2 or ECHS1 or SLC27A1 or HSD17B4 or HADHB or HADH or SLC27A2 or AASDH or ACOX1 or ACSF2 or SLC27A4 or ACAA2 or ACSF3 or ACOT1 or AMACR

104. (No1)
   1.8769e-05 prot_P09110 [extracellular] + pmet_HMR_6473 [mitochondria] => 5-carboxy-gamma-chromanol [mitochondria] + acetyl-CoA [mitochondria] + AMP [mitochondria] + 2 H+ [mitochondria] + H2O2 [mitochondria] + NADH [mitochondria] + PPi [mitochondria]
   Genes: ACAA1

105. (No2)
   1.5288e-07 prot_Q99714 [extracellular] + pmet_HMR_6473 [mitochondria] => 5-carboxy-gamma-chromanol [mitochondria] + acetyl-CoA [mitochondria] + AMP [mitochondria] + 2 H+ [mitochondria] + H2O2 [mitochondria] + NADH [mitochondria] + PPi [mitochondria]
   Genes: HSD17B10

106. (No3)
   2.3837e-06 prot_P40939 [extracellular] + pmet_HMR_6473 [mitochondria] => 5-carboxy-gamma-chromanol [mitochondria] + acetyl-CoA [mitochondria] + AMP [mitochondria] + 2 H+ [mitochondria] + H2O2 [mitochondria] + NADH [mitochondria] + PPi [mitochondria]
   Genes: HADHA

107. (No4)
   12.8601 prot_O15254 [extracellular] + pmet_HMR_6473 [mitochondria] => 5-carboxy-gamma-chromanol [mitochondria] + acetyl-CoA [mitochondria] + AMP [mitochondria] + 2 H+ [mitochondria] + H2O2 [mitochondria] + NADH [mitochondria] + PPi [mitochondria]
   Genes: ACOX3

108. (No5)
   8.4175e-07 prot_O00154 [extracellular] + pmet_HMR_6473 [mitochondria] => 5-carboxy-gamma-chromanol [mitochondria] + acetyl-CoA [mitochondria] + AMP [mitochondria] + 2 H+ [mitochondria] + H2O2 [mitochondria] + NADH [mitochondria] + PPi [mitochondria]
   Genes: ACOT7

109. (No6)
   1.5964e-07 prot_O14734 [extracellular] + pmet_HMR_6473 [mitochondria] => 5-carboxy-gamma-chromanol [mitochondria] + acetyl-CoA [mitochondria] + AMP [mitochondria] + 2 H+ [mitochondria] + H2O2 [mitochondria] + NADH [mitochondria] + PPi [mitochondria]
   Genes: ACOT8

110. (No7)
   8.4175e-07 prot_P49753 [extracellular] + pmet_HMR_6473 [mitochondria] => 5-carboxy-gamma-chromanol [mitochondria] + acetyl-CoA [mitochondria] + AMP [mitochondria] + 2 H+ [mitochondria] + H2O2 [mitochondria] + NADH [mitochondria] + PPi [mitochondria]
   Genes: ACOT2